2702.194 (emmamglass/Gardnerella_Pangenome): Starch and sucrose metabolism
Organism: Gardnerella vaginalis
15 reactions and 23 genes.
The model file names no subsystems; reactions are grouped by the subsystem or pathway that their identifiers have in BiGG, VMH, KEGG or MetaCyc, so a group may be only a fragment of its pathway.
The model names genes by KEGG entries, such as mbu:Mbur_1556. These are probably homologs, not this organism's own genes.

1. beta-D-Glucose 1-phosphate 1,6-phosphomutase (rxn01967_c), EC 5.4.2.6
   beta-D-Glucose 1-phosphate ⇌ beta-D-Glucose 6-phosphate  (cytosol)
   Genes: mbu:Mbur_1556 or gvg:HMPREF0421_21248 or aarg:Aargi30884_05980

2. D-Glucoside glucohydrolase (rxn06403_c), EC 3.2.1.21
   D-Glucoside + H2O ⇌ ROH + D-Glucose  (cytosol)
   Genes: now:GBF35_11770 or noa:BKM31_32915

3. Glycoside Hydrolase Family 77 Protein, Located In Cytosol (rxn34307_c), EC 2.4.1.25
   Maltose ⇌ D-Glucose + Amylose  (cytosol)
   Genes: thf:MA03_05655 or gvg:HMPREF0421_20237 or gvg:HMPREF0421_21288

4. 1,4-alpha-D-Glucan:orthophosphate alpha-D-glucosyltransferase (rxn31426_c), EC 2.4.1.1
   Glucose-1-phosphate + Amylose ⇌ Starch + Phosphate  (cytosol)
   Genes: cpf:CPF_1087 or thf:MA03_05655 or gvg:HMPREF0421_20237 or gvg:HMPREF0421_20239 or gvg:HMPREF0421_21288 or gvg:HMPREF0421_20150 or gvg:HMPREF0421_21227

5. R09995 (rxn16841_c)
   H2O + Starch ⇌ TRHL  (cytosol)
   Genes: gvg:HMPREF0421_20568

6. Maltose alpha-D-glucosylmutase (rxn15226_c), EC 5.4.99.16
   Maltose ⇌ TRHL  (cytosol)
   Genes: gvg:HMPREF0421_20243

7. Cellobiose Glucohydrolase (rxn33580_c), EC 3.2.1.21
   CELB + H2O ⇌ 2 beta-D-Glucose  (cytosol)
   Genes: now:GBF35_11770 or noa:BKM31_32915

8. Isomaltose 6-alpha-D-glucanohydrolase (rxn15233_c), EC 3.2.1.10
   Brachiose + H2O ⇌ beta-D-Glucose + ALPHA-D-GLUCOSE  (cytosol)
   Genes: gvg:HMPREF0421_20204

9. Maltose:phosphate 1-beta-D-glucosyltransferase (rxn15222_c), EC 2.4.1.8
   ALPHA-D-GLUCOSE + beta-D-Glucose 1-phosphate → Maltose + Phosphate  (cytosol)
   Genes: cale:FDN13_04460

10. maltose glucohydrolase (rxn32595_c), EC 3.2.1.20
   H2O + Maltose ⇌ 2 ALPHA-D-GLUCOSE  (cytosol)
   Genes: bfr:BF1397 or aft:BBF96_01660 or ane:AN27039_2097

11. R06088 (rxn28256_c), EC 3.2.1.20, 3.2.1.26, 3.2.1.48
   H2O + Sucrose ⇌ ALPHA-D-GLUCOSE + FRUCTOSE  (cytosol)
   Genes: bfr:BF1397 or aft:BBF96_01660 or ane:AN27039_2097

12. Hexokinase (rxn38344_c), EC 2.7.1.1, 2.7.1.4
   FRUCTOSE + ATP ⇌ ADP + H+ + 6-O-phosphonato-beta-D-fructofuranose  (cytosol)
   Genes: gvh:HMPREF9231_0350

13. 1,4-alpha-D-glucan glucohydrolase (rxn37973_c), EC 3.2.1.21, 3.2.1.3
   H2O → beta-D-Glucose  (cytosol)
   Genes: now:GBF35_11770 or noa:BKM31_32915

14. Cyclomaltodextrin dextrin-hydrolase (decyclizing) (rxn06316_c), EC 3.2.1.54
   Cyclomaltodextrin + H2O ⇌ Maltodextrin  (cytosol)
   Genes: gvg:HMPREF0421_20921 or gvg:HMPREF0421_20224

15. D-xylose xylohydrolase (rxn15194_c), EC 3.2.1.37
   H2O → beta-D-Xylose  (cytosol)
   Genes: hol:HORIV_58920

Genes: cpf:CPF_1087, thf:MA03_05655, gvg:HMPREF0421_20237, gvg:HMPREF0421_20239, gvg:HMPREF0421_21288, gvg:HMPREF0421_20150, gvg:HMPREF0421_21227, mbu:Mbur_1556, gvg:HMPREF0421_21248, aarg:Aargi30884_05980, cale:FDN13_04460, now:GBF35_11770, noa:BKM31_32915, gvh:HMPREF9231_0350, gvg:HMPREF0421_20204, gvg:HMPREF0421_20243, gvg:HMPREF0421_20568, gvg:HMPREF0421_20921, gvg:HMPREF0421_20224, bfr:BF1397, aft:BBF96_01660, ane:AN27039_2097, hol:HORIV_58920